Purine synthesis in Escherichia coli BCE030 MS 09
Subsystem of AGORA2 Escherichia coli BCE030 MS 09, a genome-scale metabolic model of Escherichia coli BCE030 MS 09, version 2.01. It holds 13 reactions and 16 genes.

- N6-(1,2-Dicarboxyethyl)-AMP <=> AMP + Fumarate in the cytosol. adenylsuccinate lyase (EC 4.3.2.2), encoded by (ECBCE030MS09_RS18120 or WP_001416142.1) or (WP_001416142.1 or ECBCE030MS09_RS18120).
- (S)-2-[5-Amino-1-(5-phospho-D-ribosyl)imidazole-4-carboxamido]succinate <=> 5-Amino-1-(5-Phospho-D-ribosyl)imidazole-4-carboxamide + Fumarate in the cytosol. adenylosuccinate lyase (EC 4.3.2.2), encoded by (ECBCE030MS09_RS18120 or WP_001416142.1) or (WP_001416142.1 or ECBCE030MS09_RS18120).
- 10-Formyltetrahydrofolate + 5-Amino-1-(5-Phospho-D-ribosyl)imidazole-4-carboxamide <=> 5-Formamido-1-(5-phospho-D-ribosyl)imidazole-4-carboxamide + 5,6,7,8-Tetrahydrofolate in the cytosol. Phosphoribosylaminoimidazolecarboxamide Formyltransferase (EC 2.1.2.3), encoded by 1116116.3.4407_12.peg.
- H2O + IMP <=> 5-Formamido-1-(5-phospho-D-ribosyl)imidazole-4-carboxamide in the cytosol. IMP Cyclohydrolase (EC 2.1.2.3, 3.5.4.10), encoded by 1116116.3.4407_12.peg.
- L-glutamine + H2O + 5-Phospho-alpha-D-ribose 1-diphosphate => L-glutamate + Diphosphate + 5-Phospho-beta-D-ribosylamine in the cytosol. Glutamine Phosphoribosyldiphosphate Amidotransferase (EC 2.4.2.14), encoded by 1116116.3.2506.peg.
- ATP + Glycine + 5-Phospho-beta-D-ribosylamine => ADP + N1-(5-Phospho-D-ribosyl)glycinamide + H+ + phosphate in the cytosol. phosphoribosylglycinamide synthetase (EC 6.3.4.13), encoded by 1116116.3.4406.peg or 1116116.3.5110.peg.
- 10-Formyltetrahydrofolate + N1-(5-Phospho-D-ribosyl)glycinamide => N2-Formyl-N1-(5-phospho-D-ribosyl)glycinamide + H+ + 5,6,7,8-Tetrahydrofolate in the cytosol. phosphoribosylglycinamide formyltransferase, irreversible (EC 2.1.2.2), encoded by 1116116.3.1995_4.peg or 1116116.3.2674_3.peg.
- ATP + N2-Formyl-N1-(5-phospho-D-ribosyl)glycinamide + L-glutamine + H2O => ADP + 2-(Formamido)-N1-(5-phospho-D-ribosyl)acetamidine + L-glutamate + H+ + phosphate in the cytosol. Phosphoribosylformylglycinamidine Synthase (EC 6.3.5.3), encoded by 1116116.3.2739_5_6.peg or 1116116.3.2739_5_6.peg.
- ATP + 2-(Formamido)-N1-(5-phospho-D-ribosyl)acetamidine => ADP + 5-amino-1-(5-phospho-D-ribosyl)imidazole + 2 H+ + phosphate in the cytosol. phosphoribosylaminoimidazole synthase (EC 6.3.3.1), encoded by 1116116.3.2673_8.peg.
- 5-amino-1-(5-phospho-D-ribosyl)imidazole + ATP + Bicarbonate => 5-amino-1-(5-phospho-D-ribosyl)imidazole-4-carboxylate + ADP + H+ + phosphate in the cytosol. Phosphoribosylaminoimidazole carboxylase (EC 4.1.1.21), encoded by 1116116.3.550_9.peg or 1116116.3.551_22.peg.
- 5-amino-1-(5-phospho-D-ribosyl)imidazole-4-carboxylate + L-aspartate + ATP => (S)-2-[5-Amino-1-(5-phospho-D-ribosyl)imidazole-4-carboxamido]succinate + ADP + H+ + phosphate in the cytosol. phosphoribosylaminoimidazolesuccinocarboxamide synthase (EC 6.3.2.6), encoded by 1116116.3.2647_10.peg.
- ATP + Formate + N1-(5-Phospho-D-ribosyl)glycinamide => ADP + N2-Formyl-N1-(5-phospho-D-ribosyl)glycinamide + H+ + phosphate in the cytosol. GAR transformylase-T (EC 2.1.2.-), encoded by ECBCE030MS09_RS14905 or WP_000173449.1.
- ATP + Inosine => ADP + H+ + IMP in the cytosol. Insosine Kinase (EC 2.7.1.73), encoded by ECBCE030MS09_RS21620.